Nucleotides and nucleic acids in an organism or community that the file does not name
Subsystem of lane121s003976_shovill (franciscozorrilla/soil_auxo), a genome-scale metabolic model of an organism or community that the file does not name. It holds 14 reactions and 8 genes.
The model file names no subsystems; reactions are grouped by the subsystem or pathway that their identifiers have in BiGG, VMH, KEGG or MetaCyc, so a group may be only a fragment of its pathway.

1. 3  nucleotidase  3  AMP, EC 3.1.3.6
   3 AMP + H2O <=> Adenosine + Phosphate  (cytosol)
   Genes: contig00017_62

2. 3  nucleotidase  3  UMP, EC 3.1.3.6
   3 UMP + H2O <=> Phosphate + Uridine  (cytosol)
   Genes: contig00017_62

3. 3  nucleotidase  3  cMP, EC 3.1.3.6
   3 CMP + H2O <=> Cytidine + Phosphate  (cytosol)
   Genes: contig00017_62

4. 3  nucleotidase  guanosine 3  phosphate, EC 3.1.3.6
   Guanosine 3 phosphate + H2O <=> Guanosine + Phosphate  (cytosol)
   Genes: contig00017_62

5. Deoxycytidine kinase, EC 2.7.1.145, 2.7.1.213, 2.7.1.74
   ATP + Deoxycytidine => ADP + DCMP + H+  (cytosol)
   Genes: contig00056_2

6. Deoxyinosine kinase
   ATP + Deoxyinosine => ADP + DIMP C10H12N4O7P + H+  (cytosol)
   Genes: contig00056_3

7. NAD kinase  GTP, EC 2.7.1.23
   GTP + NAD+ => GDP + H+ + NADP+  (cytosol)
   Genes: contig00002_215

8. NAD kinase  dATP, EC 2.7.1.23
   DATP + NAD+ => DADP + H+ + NADP+  (cytosol)
   Genes: contig00002_215

9. NAD kinase  dGTP, EC 2.7.1.23
   DGTP + NAD+ => DGDP + H+ + NADP+  (cytosol)
   Genes: contig00002_215

10. NAD kinase  dCTP, EC 2.7.1.23
   DCTP + NAD+ => DCDP + H+ + NADP+  (cytosol)
   Genes: contig00002_215

11. NAD kinase  dTTP, EC 2.7.1.23
   DTTP + NAD+ => DTDP + H+ + NADP+  (cytosol)
   Genes: contig00002_215

12. Phosphoribosylformylglycinamidine synthase, EC 6.3.5.3
   ATP + N2-Formyl-N1-(5-phospho-D-ribosyl)glycinamide + L-Glutamine + H2O => ADP + 2-(Formamido)-N1-(5-phospho-D-ribosyl)acetamidine + L-Glutamate + 2 H+ + Phosphate  (cytosol)
   Genes: contig00044_13 and contig00044_14 and contig00044_15

13. Phosphoribosylaminoimidazole synthetase, EC 6.3.3.1
   ATP + 2-(Formamido)-N1-(5-phospho-D-ribosyl)acetamidine => ADP + 5-amino-1-(5-phospho-D-ribosyl)imidazole + H+ + Phosphate  (cytosol)
   Genes: contig00044_18

14. Uricase, EC 1.7.3.3
   2 H2O + O2 + Urate => Allantoin + CO2 + Hydrogen peroxide  (cytosol)